GCA_003697165.2 (dienerlab/2026_strain_course): L-phenylalanine biosynthesis II
Organism: an organism or community that the file does not name
4 reactions and 8 genes.

reaction | equation | compartment | EC | gene rule | PMID
L-arogenate hydro-lyase (decarboxylating; L-phenylalanine-forming) | H+ + Pretyrosine -> H2O + CO2 + L-Phenylalanine | cytosol | 4.2.1.51 | CP033092_2_1226 | -
Chorismate pyruvatemutase | Chorismate -> Prephenate | cytosol | 5.4.99.5 | CP033092_2_1225 or CP033092_2_1226 or CP033092_2_1573 or CP033092_2_1926 or CP033092_2_3238 | -
prephenate hydro-lyase (decarboxylating; phenylpyruvate-forming) | H+ + Prephenate -> H2O + CO2 + Phenylpyruvate | cytosol | 4.2.1.51 | CP033092_2_1226 | -
L-arogenate:2-oxoglutarate aminotransferase | Oxaloacetate + Pretyrosine <-> L-Aspartate + Prephenate | cytosol | 2.6.1.1, 2.6.1.57, 2.6.1.27 | CP033092_2_2931 or CP033092_2_4223 or CP033092_2_4529 | -

Genes: CP033092_2_1226, CP033092_2_1225, CP033092_2_1573, CP033092_2_1926, CP033092_2_3238, CP033092_2_2931, CP033092_2_4223, CP033092_2_4529